tetracenomycin C biosynthesis in an organism or community that the file does not name
Subsystem of ecoli_k12 (kshitijtandon/fisabio-gapseq-workshop), a genome-scale metabolic model of an organism or community that the file does not name. It holds 3 reactions and 3 genes.

- H+ + Malonyl-CoA -> CO2 + Acetyl-CoA in the cytosol. malonyl-CoA carboxy-lyase (acetyl-CoA-forming) (EC 4.1.1.9), encoded by NP_415613.1 and NP_416319.1.
- Methylmalonyl-CoA -> CO2 + Propionyl-CoA in the cytosol. Methylmalonyl-CoA carboxy-lyase (EC 4.1.1.9), encoded by NP_415613.1 and NP_416319.1.
- H+ + L-methylmalonyl-CoA -> CO2 + Propionyl-CoA in the cytosol. methylmalonyl-CoA carboxy-lyase (EC 4.1.1.9), encoded by NP_415613.1 and (NP_416319.1 or NP_417394.4).

Genes: NP_415613.1, NP_416319.1, NP_417394.4